Nicotinate and nicotinamide metabolism in Flavobacterium columnare ATCC 49512
Subsystem of KBase model GCF_000240075.2, a genome-scale metabolic model of Flavobacterium columnare ATCC 49512. It holds 11 reactions and 11 genes.
The model file names no subsystems; reactions are grouped by the subsystem or pathway that their identifiers have in BiGG, VMH, KEGG or MetaCyc, so a group may be only a fragment of its pathway.

1. Nicotinamide ribonucleotide phosphohydrolase, EC 3.1.3.5
   H2O + Nicotinamide ribonucleotide => Phosphate + N-Ribosylnicotinamide  (cytosol)
   Genes: FCOL_RS07285 and FCOL_RS07280

2. N-Ribosylnicotinamide:orthophosphate ribosyltransferase, EC 2.4.2.1
   Phosphate + N-Ribosylnicotinamide <=> H+ + Nicotinamide + Ribose 1-phosphate  (cytosol)
   Genes: FCOL_RS01820 and FCOL_RS01135

3. nicotinamide-D-ribonucleotide:diphosphate phospho-alpha-D-ribosyltransferase, EC 2.4.2.12
   PPi + Nicotinamide ribonucleotide <=> PRPP + Nicotinamide  (cytosol)
   Genes: FCOL_RS13245

4. Nicotinate-nucleotide:pyrophosphate phosphoribosyltransferase (carboxylating), EC 2.4.2.19
   H+ + PRPP + Quinolinate => CO2 + PPi + Nicotinate ribonucleotide  (cytosol)
   Genes: FCOL_RS01365

5. Nicotinate D-ribonucleotide phosphohydrolase, EC 3.1.3.5
   H2O + Nicotinate ribonucleotide <=> Phosphate + Nicotinate D-ribonucleoside  (cytosol)
   Genes: FCOL_RS07285 and FCOL_RS07280

6. Nicotinate D-ribonucleoside:orthophosphate ribosyltransferase, EC 2.4.2.1
   Phosphate + Nicotinate D-ribonucleoside <=> H+ + Niacin + Ribose 1-phosphate  (cytosol)
   Genes: FCOL_RS01820 and FCOL_RS01135

7. ATP:nicotinamide-nucleotide adenylyltransferase, EC 2.7.7.1, 2.7.7.18
   ATP + Nicotinate ribonucleotide <=> PPi + Deamido-NAD  (cytosol)
   Genes: FCOL_RS13235

8. deamido-NAD+:ammonia ligase (AMP-forming), EC 6.3.1.5, 6.3.5.1
   ATP + NH3 + Deamido-NAD => NAD + PPi + AMP + 2 H+  (cytosol)
   Genes: FCOL_RS04075

9. ATP:NAD+ 2'-phosphotransferase, EC 2.7.1.23
   ATP + NAD <=> NADP + ADP + H+  (cytosol)
   Genes: FCOL_RS04655

10. L-aspartate:oxygen oxidoreductase, EC 1.4.3.16
   O2 + L-Aspartate => H2O2 + H+ + Iminoaspartate  (cytosol)
   Genes: FCOL_RS07820

11. glycerone phosphate:iminosuccinate alkyltransferase (cyclizing), EC 2.5.1.72
   Glycerone-phosphate + Iminoaspartate => 2 H2O + Phosphate + Quinolinate  (cytosol)
   Genes: FCOL_RS07815